Fatty acid elongation in Fusobacterium necrophorum subsp. funduliforme
Subsystem of 143387.63 (emmamglass/ProbioticsAndWomensHealth), a genome-scale metabolic model of Fusobacterium necrophorum subsp. funduliforme. It holds 8 reactions and 3 genes.
The model file names no subsystems; reactions are grouped by the subsystem or pathway that their identifiers have in BiGG, VMH, KEGG or MetaCyc, so a group may be only a fragment of its pathway.
The model names genes by KEGG entries, such as fnf:BSQ88_04235. These are probably homologs, not this organism's own genes.

1. Acetyl-Coa C-Acyltransferase, Putative / 3-Ketoacyl-Coa Thiolase, Putative (rxn19980_c), EC 2.3.1.16, 2.3.1.9
   Acetyl-CoA + Butyryl-CoA ⇌ 3-Oxohexanoyl-CoA + CoA  (cytosol)
   Genes: fnf:BSQ88_04235

2. Palmitoyl-Coa Deacylase (rxn20503_c), EC 3.1.2.2, 3.1.2.22
   H2O + Palmitoyl-CoA → CoA + H+ + Palmitate  (cytosol)
   Genes: non:NOS3756_20210

3. Enoyl-Coa Hydratase (C8:0) (rxn34729_c), EC 4.2.1.17, 4.2.1.74
   (S)-Hydroxyoctanoyl-CoA ⇌ (2E)-Octenoyl-CoA + H2O  (cytosol)
   Genes: psyg:AK825_07035

4. Enoyl-Coa Hydratase (C6:0) (rxn34728_c), EC 4.2.1.-, 4.2.1.17, 4.2.1.74
   (S)-Hydroxyhexanoyl-CoA ⇌ H2O + (2E)-Hexenoyl-CoA  (cytosol)
   Genes: psyg:AK825_07035

5. Enoyl-Coa Hydratase (C14:0) (rxn34732_c), EC 4.2.1.17, 4.2.1.74
   (S)-3-Hydroxytetradecanoyl-CoA ⇌ (2E)-Tetradecenoyl-CoA + H2O  (cytosol)
   Genes: psyg:AK825_07035

6. Enoyl-Coa Hydratase (C12:0) (rxn34731_c), EC 4.2.1.17, 4.2.1.74
   (S)-3-Hydroxydodecanoyl-CoA ⇌ (2E)-Dodecenoyl-CoA + H2O  (cytosol)
   Genes: psyg:AK825_07035

7. Enoyl-Coa Hydratase (C10:0) (rxn34730_c), EC 4.2.1.17, 4.2.1.74
   (S)-Hydroxydecanoyl-CoA ⇌ (2E)-Decenoyl-CoA + H2O  (cytosol)
   Genes: psyg:AK825_07035

8. Enoyl-Coa Hydratase (C16:0) (rxn34733_c), EC 4.2.1.17, 4.2.1.74
   (S)-3-Hydroxyhexadecanoyl-CoA ⇌ (2E)-Hexadecenoyl-CoA + H2O  (cytosol)
   Genes: psyg:AK825_07035

Genes: fnf:BSQ88_04235, non:NOS3756_20210, psyg:AK825_07035